Vitamin B6 metabolism in Enterococcus faecium E3346
Subsystem of AGORA2 Enterococcus faecium E3346, a genome-scale metabolic model of Enterococcus faecium E3346, version 2.01. It holds 4 reactions and 5 genes.

- D-Erythrose 4-phosphate + H2O + NAD+ ⇌ 4-Phospho-D-erythronate + 2 H+ + NADH in the cytosol. Erythrose 4-phosphate dehydrogenase (EC 1.2.1.72), encoded by 1138925.3.267.peg or 1138925.3.916.peg.
- 4-Phospho-D-erythronate + NAD+ ⇌ H+ + NADH + 2-Oxo-3-hydroxy-4-phosphobutanoate in the cytosol. Erythronate 4-phosphate (4per) dehydrogenase (EC 1.1.1.290), encoded by 1138925.3.1865_4.peg or 1138925.3.2064_4.peg.
- Glyceraldehyde 3-phosphate + L-glutamine + D-ribulose 5-phosphate(2-) → L-glutamate + 3 H2O + H+ + phosphate + Pyridoxal 5-phosphate in the cytosol. Pyridoxine biosynthesis glutamine amidotransferase (EC 2.4.2.-), no gene assigned.
- ATP + Pyridoxal → ADP + H+ + Pyridoxal 5-phosphate in the cytosol. Pyridoxal Kinase (EC 2.7.1.35), encoded by 1138925.3.387_12.peg.

Genes: 1138925.3.267.peg, 1138925.3.916.peg, 1138925.3.1865_4.peg, 1138925.3.2064_4.peg, 1138925.3.387_12.peg